Cardiolipin Biosynthesis CL(14:1(9Z)/14:1(9Z)/20:0/22:1(11Z)) (SMP0009828, PW010686)

Organism: Saccharomyces cerevisiae
Category: Metabolic

Summary
The biosynthesis of cardiolipin (CL) begins in the endoplasmic reticulum. Glycerone phosphate interacts with an NADPH resulting in the release of NADP and glycerol 3-phosphate. Glycerol 3-phosphate reacts with glycerol-3-phosphate O-acyltransferase resulting in the release of 1-acyl-sn-glycerol 3-phosphate (lysophosphatidic acid or LysoPA). The resulting compound reacts with an acyl-CoA via lysophosphatidate acyltransferase, resulting in the release of a phosphatidic acid (PA or 1,2-diacyl-sn-glycerol 3-phosphate). Phosphatidic acid is transported to the mitochondrial outer membrane. Once in, it gets transported into the mitochondrial inner membrane. The phosphatidic acid reacts with cytidine triphosphate through a phosphatidate cytidyltransferase resulting in the release of a CDP-diacylglycerol (CDP-DG). The resulting compound reacts with a glycerol 3-phosphate through a CDP-diacylglycerol-glycerol-3-phosphate 3-phosphatidyltransferase resulting in the release of cytidine monophosphate and phosphatidylglycerophosphate (PGP). PGP reacts with phosphatidylglycerophosphatase GEP4 resulting in the release of phosphatidylglycerol (PG). PG reacts with a CDP-DG through a cardiolipin synthase resulting in the release of CL and cytidine monophosphate. Cardiolipin remodelling begins with the removal of an acyl chain to form 1-monolysocardiolipin (1-MLCL) via the lipase Cld1p. This is followed by the enzyme Taz1p transferring an acyl chain from a phospholipid (e.g. phosphatidylcholine) to reform cardiolipin.

Reactions
1. Hydrogen Ion + Glycerone phosphate + NADPH => NADP + Glycerol 3-phosphate
2. (2E)-Hexadecenoyl-CoA + Glycerol 3-phosphate => Coenzyme A + 1-palmitoylglycerol 3-phosphate; catalyst: Glycerol-3-phosphate O-acyltransferase (GPT2, SCT1)
3. Palmityl-CoA + 1-palmitoylglycerol 3-phosphate => Coenzyme A + PA(14:1(9Z)/14:1(9Z)); catalyst: oleoyl-CoA: lysophosphatidate acyltransferase (LOA1, ALE1, TGL4, SLC1, TGL5)
4. Transport: PA(14:1(9Z)/14:1(9Z)) [Mitochondrial Outer Membrane] => PA(14:1(9Z)/14:1(9Z)) [Inner Membrane]; transporter: Ups1/Mdm35p heterodimer (UPS1, MDM35)
5. Transport: PA(14:1(9Z)/14:1(9Z)) [Endoplasmic Reticulum] => PA(14:1(9Z)/14:1(9Z)) [Mitochondrial Outer Membrane]; transporter: ERMES COMPLEX (MMM1, MDM12, MDM10, MDM34)
6. Cytidine triphosphate + Hydrogen Ion + PA(14:1(9Z)/14:1(9Z)) => CDP-DG(14:1(9Z)/14:1(9Z)) + Pyrophosphate; catalyst: Phosphatidate cytidylyltransferase (CDS1, TAM41); EC 2.7.7.41
7. CDP-DG(14:1(9Z)/14:1(9Z)) + Glycerol 3-phosphate => Cytidine monophosphate + PGP(16:0/16:0) + Hydrogen Ion; catalyst: CDP-diacylglycerol--glycerol-3-phosphate 3-phosphatidyltransferase (PGS1); EC 2.7.8.5
8. Water + PGP(16:0/16:0) => PG(16:0/16:0) + Phosphate; catalyst: Phosphatidylglycerophosphatase GEP4, mitochondrial (GEP4); EC 3.1.3.27
9. PG(16:0/16:0) + CDP-DG(16:0/16:0) => Cytidine monophosphate + Hydrogen Ion + CL(14:1(9Z)/14:1(9Z)/20:0/22:1(11Z)); catalyst: Cardiolipin synthase (CMP-forming) (CRD1); EC 2.7.8.41
10. CL(14:1(9Z)/14:1(9Z)/20:0/22:1(11Z)) => CL(14:1(9Z)/14:1(9Z)/20:0/22:1(11Z)) (the change is not specified)
11. CL(14:1(9Z)/14:1(9Z)/20:0/22:1(11Z)) => 1-MLCL(0:0/16:0/16:0/16:0); catalyst: lipase Cldp1 (CENPK1137D_3078)
12. 1-MLCL(0:0/16:0/16:0/16:0) => 2-MLCL(16:0/16:0/16:0/0:0)
13. 2-MLCL(16:0/16:0/16:0/0:0) => 2-MLCL(16:0/16:0/16:0/0:0) (the change is not specified)
14. 2-MLCL(16:0/16:0/16:0/0:0) => CL(14:1(9Z)/14:1(9Z)/20:0/22:1(11Z)); catalyst: transacylase Taz1p (CENPK1137D_1833)

Proteins
Glycerol-3-phosphate O-acyltransferase 2 (GPT2, P36148); Glycerol-3-phosphate O-acyltransferase 1 (SCT1, P32784); acyl-CoA:lyso-phospholipid acyltransferase (ALE1, Q08548); Probable 1-acyl-sn-glycerol-3-phosphate acyltransferase (SLC1, P33333); Lipase 4 (TGL4, P36165); Lysophosphatidic acid:oleoyl-CoA acyltransferase 1 (LOA1, Q06508); Lipase 5 (TGL5, Q12043); CDP-diacylglycerol--glycerol-3-phosphate 3-phosphatidyltransferase (PGS1, P25578); Phosphatidate cytidylyltransferase, mitochondrial (TAM41, P53230); Phosphatidylglycerophosphatase GEP4, mitochondrial (GEP4, P38812); Protein UPS1, mitochondrial (UPS1, Q05776); Mitochondrial distribution and morphology protein 34 (MDM34, P53083); Phosphatidate cytidylyltransferase (CDS1, P38221); Mitochondrial distribution and morphology protein 35 (MDM35, O60200); Maintenance of mitochondrial morphology protein 1 (MMM1, P41800); Mitochondrial distribution and morphology protein 10 (MDM10, P18409); Mitochondrial distribution and morphology protein 12 (MDM12, Q92328); Cardiolipin synthase (CMP-forming) (CRD1, Q07560); lipase Cldp1 (CENPK1137D_3078, N1P9W4); transacylase Taz1p (CENPK1137D_1833, N1NWI7)

Metabolites
(2E)-Hexadecenoyl-CoA; 1-MLCL(0:0/16:0/16:0/16:0); 1-palmitoylglycerol 3-phosphate; 2-MLCL(16:0/16:0/16:0/0:0); CDP-DG(14:1(9Z)/14:1(9Z)); CDP-DG(16:0/16:0); CL(14:1(9Z)/14:1(9Z)/20:0/22:1(11Z)); Coenzyme A; Cytidine monophosphate; Cytidine triphosphate; Glycerol 3-phosphate; Glycerone phosphate; Hydrogen Ion; NADP; NADPH; PA(14:1(9Z)/14:1(9Z)); PG(16:0/16:0); PGP(16:0/16:0); Palmityl-CoA; Phosphate; Pyrophosphate; Water